Aliivibrio_salmonicida_A_NWS_MAG_00012_testmultiplegenomes (TheMEMOLab/SalmonMicrobialGenomeAtlas_SMGA): Glycolysis/gluconeogenesis
Organism: Aliivibrio salmonicida
25 reactions and 21 genes.

1. alcohol dehydrogenase (ethanol) (ALCD2x), EC 1.1.1.1, 1.1.1.71
   Ethanol + NAD+ <=> Acetaldehyde + H+ + NADH  (cytosol)
   Genes: Aliivibrio_salmonicida_A_NWS_MAG_00012__testmultiplegenomes.RAST.CDS.1909 or Aliivibrio_salmonicida_A_NWS_MAG_00012__testmultiplegenomes.RAST.CDS.867 or Aliivibrio_salmonicida_A_NWS_MAG_00012__testmultiplegenomes.RAST.CDS.2723

2. Aldehyde Dehydrogenase (Acetaldehyde, NAD) (ALDD2x), EC 1.2.1.3, 1.2.1.5
   Acetaldehyde + H2O + NAD+ => Acetate + 2 H+ + NADH  (cytosol)
   Genes: Aliivibrio_salmonicida_A_NWS_MAG_00012__testmultiplegenomes.RAST.CDS.864

3. Acetyl Coenzyme A Synthetase (ACS), EC 6.2.1.1
   Acetate + ATP + CoA => Acetyl-CoA + AMP + Diphosphate  (cytosol)
   Genes: Aliivibrio_salmonicida_A_NWS_MAG_00012__testmultiplegenomes.RAST.CDS.2428

4. pyruvate dehydrogenase (dihydrolipoamide) reversible (PDHbr), EC 2.3.1.12, 2.3.1.168
   S-Acetyldihydrolipoamide + CoA <=> Acetyl-CoA + dihydrolipoamide  (cytosol)
   Genes: Aliivibrio_salmonicida_A_NWS_MAG_00012__testmultiplegenomes.RAST.CDS.1325

5. pyruvate dehydrogenase (dihydrolipoamide dehydrogenase) (PDHc)
   dihydrolipoamide + NAD+ => H+ + lipoamide + NADH  (cytosol)
   Genes: Aliivibrio_salmonicida_A_NWS_MAG_00012__testmultiplegenomes.RAST.CDS.1828 or Aliivibrio_salmonicida_A_NWS_MAG_00012__testmultiplegenomes.RAST.CDS.1324

6. Aldehyde Dehydrogenase (Acetaldehyde, NADP) (ALDD2y), EC 1.2.1.-, 1.2.1.4, 1.2.1.5
   Acetaldehyde + H2O + NADP+ => Acetate + 2 H+ + NADPH  (cytosol)
   Genes: Aliivibrio_salmonicida_A_NWS_MAG_00012__testmultiplegenomes.RAST.CDS.1645 or Aliivibrio_salmonicida_A_NWS_MAG_00012__testmultiplegenomes.RAST.CDS.587

7. aldehyde dehydrogenase D glyceraldehyde NAD (ALDD8x)
   D-Glyceraldehyde + H2O + NAD+ => D-glycerate + 2 H+ + NADH  (cytosol)
   Genes: Aliivibrio_salmonicida_A_NWS_MAG_00012__testmultiplegenomes.RAST.CDS.864

8. Enolase (ENO), EC 4.2.1.11
   D-Glycerate 2-phosphate <=> H2O + Phosphoenolpyruvate  (cytosol)
   Genes: Aliivibrio_salmonicida_A_NWS_MAG_00012__testmultiplegenomes.RAST.CDS.1036

9. Pyruvate Kinase (PYK), EC 2.7.1.40
   ADP + H+ + Phosphoenolpyruvate => ATP + Pyruvate  (cytosol)
   Genes: Aliivibrio_salmonicida_A_NWS_MAG_00012__testmultiplegenomes.RAST.CDS.98

10. GTP:Pyruvate O2-Phosphotransferase (r0122)
   GDP + H+ + Phosphoenolpyruvate => GTP + Pyruvate  (cytosol)
   Genes: Aliivibrio_salmonicida_A_NWS_MAG_00012__testmultiplegenomes.RAST.CDS.98

11. CTP:Pyruvate O2-Phosphotransferase (r0153)
   CDP + H+ + Phosphoenolpyruvate => CTP + Pyruvate  (cytosol)
   Genes: Aliivibrio_salmonicida_A_NWS_MAG_00012__testmultiplegenomes.RAST.CDS.98

12. UTP:Pyruvate O2-Phosphotransferase (r0165)
   H+ + Phosphoenolpyruvate + UDP => Pyruvate + UTP  (cytosol)
   Genes: Aliivibrio_salmonicida_A_NWS_MAG_00012__testmultiplegenomes.RAST.CDS.98

13. DATP:Pyruvate O2-Phosphotransferase (r0280), EC 2.7.1.40
   dADP + H+ + Phosphoenolpyruvate => dATP + Pyruvate  (cytosol)
   Genes: Aliivibrio_salmonicida_A_NWS_MAG_00012__testmultiplegenomes.RAST.CDS.98

14. DATP:Pyruvate O2-Phosphotransferase (r0413)
   dGDP + H+ + Phosphoenolpyruvate => dGTP + Pyruvate  (cytosol)
   Genes: Aliivibrio_salmonicida_A_NWS_MAG_00012__testmultiplegenomes.RAST.CDS.98

15. beta-D-Glucose 6-phosphate ketol-isomerase (G6PI3), EC 5.3.1.9
   beta-D-glucose 6-phosphate <=> D-Fructose 6-phosphate  (cytosol)
   Genes: Aliivibrio_salmonicida_A_NWS_MAG_00012__testmultiplegenomes.RAST.CDS.2968

16. Phosphofructokinase (PFK), EC 2.7.1.11
   ATP + D-Fructose 6-phosphate => ADP + D-Fructose 1,6-bisphosphate + H+  (cytosol)
   Genes: Aliivibrio_salmonicida_A_NWS_MAG_00012__testmultiplegenomes.RAST.CDS.1408

17. Fructose-Bisphosphate Aldolase (FBA), EC 4.1.2.13
   D-Fructose 1,6-bisphosphate <=> Dihydroxyacetone phosphate + Glyceraldehyde 3-phosphate  (cytosol)
   Genes: Aliivibrio_salmonicida_A_NWS_MAG_00012__testmultiplegenomes.RAST.CDS.1894

18. Glyceraldehyde-3-Phosphate Dehydrogenase (GAPD), EC 1.2.1.12, 1.2.1.59
   Glyceraldehyde 3-phosphate + NAD+ + phosphate <=> 3-Phospho-D-glyceroyl phosphate + H+ + NADH  (cytosol)
   Genes: Aliivibrio_salmonicida_A_NWS_MAG_00012__testmultiplegenomes.RAST.CDS.1772

19. Acylphosphatase (ACYP), EC 3.6.1.7
   3-Phospho-D-glyceroyl phosphate + H2O => 3-Phospho-D-glycerate + H+ + phosphate  (cytosol)
   Genes: Aliivibrio_salmonicida_A_NWS_MAG_00012__testmultiplegenomes.RAST.CDS.979

20. Phosphoglycerate Kinase (PGK), EC 2.7.2.3
   3-Phospho-D-glycerate + ATP <=> 3-Phospho-D-glyceroyl phosphate + ADP  (cytosol)
   Genes: Aliivibrio_salmonicida_A_NWS_MAG_00012__testmultiplegenomes.RAST.CDS.1895

21. Glucose-6-Phosphate Isomerase (PGI), EC 5.3.1.9
   D-Glucose 6-phosphate <=> D-Fructose 6-phosphate  (cytosol)
   Genes: Aliivibrio_salmonicida_A_NWS_MAG_00012__testmultiplegenomes.RAST.CDS.2968

22. aldose 1-epimerase (glucose), reversible (GALM1r)
   beta D-glucose <=> D-glucose  (cytosol)
   Genes: Aliivibrio_salmonicida_A_NWS_MAG_00012__testmultiplegenomes.RAST.CDS.2046

23. glucose-1-phosphate adenylyltransferase (GLGC), EC 2.7.7.27
   ATP + D-Glucose 1-phosphate + H+ => ADP alpha-D-glucoside(2-) + Diphosphate  (cytosol)
   Genes: Aliivibrio_salmonicida_A_NWS_MAG_00012__testmultiplegenomes.RAST.CDS.2049

24. Phosphofructokinase (PFK_2), EC 2.7.1.11, 2.7.1.144, 2.7.1.56
   ATP + D-Tagatose 6-phosphate => ADP + H+ + D-Tagatose 1,6-biphosphate  (cytosol)
   Genes: Aliivibrio_salmonicida_A_NWS_MAG_00012__testmultiplegenomes.RAST.CDS.1408

25. Phosphoglucomutase (PGMT), EC 5.4.2.2, 5.4.2.5, 5.4.2.8
   D-Glucose 1-phosphate <=> D-Glucose 6-phosphate  (cytosol)
   Genes: Aliivibrio_salmonicida_A_NWS_MAG_00012__testmultiplegenomes.RAST.CDS.2892